1196169.3 (emmamglass/PATHGENN): Pantothenate and CoA biosynthesis
Organism: Listeria monocytogenes serotype 1/2a str. 10-0933
14 reactions and 13 genes.
The model file names no subsystems; reactions are grouped by the subsystem or pathway that their identifiers have in BiGG, VMH, KEGG or MetaCyc, so a group may be only a fragment of its pathway.
The model names genes by KEGG entries, such as lmn:LM5578_2248. These are probably homologs, not this organism's own genes.

1. (R)-Pantoate:NADP+ 2-oxidoreductase (rxn37906_c), EC 1.1.1.169
   Pantoate + NADP <=> 2-Dehydropantoate + NADPH + H+  (cytosol)
   Genes: lmn:LM5578_2248

2. 3-CH3-2-OXOBUTANOATE-OH-CH3-XFER-RXN (rxn30578_c), EC 2.1.2.11
   H2O + 3-Methyl-2-oxobutanoate + 5-10-Methylenetetrahydrofolate <=> Tetrahydrofolate + 2-Dehydropantoate  (cytosol)
   Genes: lmo:lmo1902

3. Acetolactate Synthase (rxn33164_c), EC 2.2.1.6
   2 Pyruvate + H+ => ALCTT + CO2  (cytosol)
   Genes: lmn:LM5578_2208 or lmo:lmo1985 or lmo:lmo1984

4. 2,3-Dihydroxy-3-Methylbutanoate:Nadp+ Oxidoreductase (Isomerizing) (rxn33637_c), EC 1.1.1.86
   NADPH + H+ + ALCTT <=> NADP + 2,3-Dihydroxy-isovalerate  (cytosol)
   Genes: lmos:LMOSLCC7179_1958

5. 2,3-Dihydroxy-3-methylbutanoate hydro-lyase (rxn32553_c), EC 4.2.1.9
   2,3-Dihydroxy-isovalerate => H2O + 3-Methyl-2-oxobutanoate  (cytosol)
   Genes: lmo:lmo1983

6. ATP:pantothenate 4'-phosphotransferase (rxn02128_c), EC 2.7.1.33, 2.7.1.34
   Pantetheine + ATP <=> Phosphopantetheine + ADP + H+  (cytosol)
   Genes: lmw:LMOSLCC2755_0923 or lmn:LM5578_2797

7. Pantetheine-Phosphate Adenylyltransferase (rxn32643_c), EC 2.7.7.3
   Phosphopantetheine + ATP => PPi + Dephospho-CoA  (cytosol)
   Genes: lms:LMLG_0377

8. Dephospho-Coa Kinase (rxn33067_c), EC 2.7.1.24
   ATP + Dephospho-CoA => ADP + CoA + H+  (cytosol)
   Genes: lmo:lmo1563

9. ATP:pantothenate 4'-phosphotransferase (rxn03047_c), EC 2.7.1.33
   N-Pantothenoylcysteine + ATP <=> ADP + H+ + (R)-4'-Phosphopantothenoyl-L-cysteine  (cytosol)
   Genes: lmw:LMOSLCC2755_0923 or lmn:LM5578_2797

10. N-[(R)-4'-Phosphopantothenoyl]-L-cysteine carboxy-lyase (rxn02341_c), EC 4.1.1.36
   (R)-4'-Phosphopantothenoyl-L-cysteine + H+ => CO2 + Phosphopantetheine  (cytosol)
   Genes: lmos:LMOSLCC7179_1798

11. CoA:apo-[acyl-carrier-protein] pantetheinephosphotransferase (rxn06023_c), EC 2.7.8.-, 2.7.8.7
   apo-ACP + CoA <=> Adenosine 3-5-bisphosphate + ACP  (cytosol)
   Genes: lmo:lmo0885

12. ATP:pantothenate 4-phosphotransferase (R03018_c)
   PAN [extracellular] + H2O [cytosol] + ATP [cytosol] => ADP [cytosol] + Phosphate [cytosol] + H+ [cytosol] + PAN [cytosol]

13. ATP:pantothenate 4'-phosphotransferase (rxn12510_c), EC 2.7.1.33
   PAN + ATP <=> ADP + H+ + 4-phosphopantothenate  (cytosol)
   Genes: lmw:LMOSLCC2755_0923 or lmn:LM5578_2797

14. (R)-4'-Phosphopantothenate:L-Cysteine Ligase (rxn09177_c), EC 6.3.2.5
   4-phosphopantothenate + CTP + L-Cysteine => PPi + CMP + 2 H+ + (R)-4'-Phosphopantothenoyl-L-cysteine  (cytosol)
   Genes: lmos:LMOSLCC7179_1798